Path2Models BMID000000141439: Streptomycin biosynthesis
Organism: Rhodopseudomonas palustris (strain ATCC BAA-98 / CGA009)
6 reactions and 11 genes.
The model assigns no subsystems; reactions are grouped by the KEGG pathway of their KEGG reaction, so a group may be only a fragment of its pathway. Arrows are two-way because the pipeline did not curate directions.

1. 1D-myo-Inositol 3-phosphate phosphohydrolase, EC 3.1.3.25
   H2O + 1D-myo-inositol 3-phosphate(2-) ⇌ myo-inositol + phosphate  (intracellular)
   Genes: RPA0904 or RPA0937 or RPA1156

2. dTDP-6-deoxy-L-talose:NADP+ 4-oxidoreductase, EC 1.1.1.133, 1.1.1.134
   H(+) + dTDP-4-dehydro-6-deoxy-L-mannose(2-) + NADPH ⇌ NADP(+) + dTDP-6-deoxy-beta-L-mannose  (intracellular)
   Genes: RPA0119

3. dTDP-4-dehydro-6-deoxy-D-glucose 3,5-epimerase, EC 5.1.3.13
   dTDP-4-dehydro-6-deoxy-L-mannose(2-) ⇌ dTDP-4-dehydro-6-deoxy-alpha-D-glucose  (intracellular)
   Genes: RPA0118

4. dTDPglucose 4,6-hydro-lyase, EC 4.2.1.46
   H2O + dTDP-4-dehydro-6-deoxy-alpha-D-glucose ⇌ dTDP-alpha-D-glucose  (intracellular)
   Genes: RPA0173 or RPA3925 or RPA4053

5. dTTP:alpha-D-glucose-1-phosphate thymidylyltransferase, EC 2.7.7.24, 2.7.7.33
   H(+) + diphosphate(3-) + dTDP-alpha-D-glucose ⇌ H(+) + dTTP(3-) + alpha-D-glucose 1-phosphate(2-)  (intracellular)
   Genes: RPA0120

6. alpha-D-Glucose 1-phosphate 1,6-phosphomutase, EC 5.4.2.2, 5.4.2.5
   beta-D-glucose 6-phosphate(2-) ⇌ alpha-D-glucose 1-phosphate(2-)  (intracellular)
   Genes: RPA1484 or RPA3321

Genes: RPA0904, RPA0937, RPA1156, RPA0119, RPA0118, RPA0173, RPA3925, RPA4053, RPA0120, RPA1484, RPA3321